One subsystem of Path2Models BMID000000141555, a genome-scale metabolic model of Staphylococcus aureus (strain MRSA252): 17 reactions and 12 genes.
The model assigns no subsystems; reactions are grouped by the KEGG pathway of their KEGG reaction, so a group may be only a fragment of its pathway. Arrows are two-way because the pipeline did not curate directions.

- H(+) + AMP + Holo-[carboxylase] ⇌ biotinyl-5'-AMP + Apo-[carboxylase] in the intracellular. Biotinyl-5'-AMP:apo-[carboxylase] ligase (AMP-forming) (EC 6.3.4.10, 6.3.4.11, 6.3.4.15, 6.3.4.9), encoded by SAR1467.
- H(+) + ATP + biotin ⇌ diphosphate(3-) + biotinyl-5'-AMP in the intracellular. biotin:CoA ligase (AMP-forming) (EC 6.2.1.11, 6.3.4.10, 6.3.4.11, 6.3.4.15, 6.3.4.9), encoded by SAR1467.
- diphosphate(3-) + AMP + pimeloyl-CoA(5-) ⇌ CoA + pimelate(2-) + ATP in the intracellular. 6-Carboxyhyxanoate:CoA ligase (AMP-forming) (EC 6.2.1.14), encoded by SAR2513.
- 2 H(+) + dethiobiotin(1-) + 2 S-adenosyl-L-methionine + 2 e(-) + a sulfur acceptor ⇌ biotin + 2 5'-deoxyadenosine + 2 L-methionine zwitterion in the intracellular. dethiobiotin:sulfur sulfurtransferase (EC 2.8.1.6), encoded by SAR2515.
- 3 H(+) + dethiobiotin(1-) + ADP + phosphate ⇌ 7,8-diaminononanoate cation + CO(2) + ATP in the intracellular. 7,8-Diaminononanoate:carbon-dioxide cyclo-ligase (EC 6.3.3.3), encoded by SAR2517.
- H(+) + L-alanine zwitterion + pimeloyl-CoA(5-) ⇌ 8-amino-7-oxononanoic acid zwitterion + CoA + CO(2) in the intracellular. 6-Carboxyhexanoyl-CoA:L-alanine C-carboxyhexanoyltransferase (decarboxylating) (EC 2.3.1.47), encoded by SAR2514.
- 8-amino-7-oxononanoic acid zwitterion + S-adenosyl-L-methionine ⇌ 7,8-diaminononanoate cation + S-adenosyl-4-methylthio-2-oxobutanoate in the intracellular. S-Adenosyl-L-methionine:8-amino-7-oxononanoate aminotransferase (EC 2.6.1.62), encoded by SAR2516.
- 8-amino-7-oxononanoic acid zwitterion + CO(2) + holo-[acyl-carrier protein] ⇌ Pimelyl-[acyl-carrier protein] + L-alanine zwitterion in the intracellular. RXN-11484.c (EC 2.3.1.47), encoded by SAR2514.
- CO(2) + holo-[acyl-carrier protein] + 3-Ketopimeloyl-[acp] methyl ester ⇌ carboxyacetyl-[acyl-carrier protein] + Glutaryl-[acp] methyl ester in the intracellular. glutaryl-[acp]-methyl-ester:malonyl-[acyl-carrier protein] C-acyltransferase (decarboxylating) (EC 2.3.1.179, 2.3.1.41), encoded by SAR0947.
- H(+) + NADPH + Enoylglutaryl-[acp] methyl ester ⇌ NADP(+) + Glutaryl-[acp] methyl ester in the intracellular. glutaryl-[acp]-methyl-ester:NADP+ oxidoreductase (EC 1.3.1.10), encoded by SAR0978.
- H(+) + NADPH + 3-Ketoglutaryl-[acp] methyl ester ⇌ NADP(+) + 3-Hydroxyglutaryl-[acp] methyl ester in the intracellular. 3-hydroxyglutaryl-[acp]-methyl-ester:NADP+ oxidoreductase (EC 1.1.1.100), encoded by SAR1207 or SAR1256.
- H2O + Enoylglutaryl-[acp] methyl ester ⇌ 3-Hydroxyglutaryl-[acp] methyl ester in the intracellular. 3-hydroxyglutaryl-[acp]-methyl-ester hydro-lyase (EC 4.2.1.59), encoded by SAR2187.
- H(+) + NADPH + 3-Ketopimeloyl-[acp] methyl ester ⇌ NADP(+) + 3-Hydroxypimeloyl-[acp] methyl ester in the intracellular. 3-hydroxypimeloyl-[acp]-methyl-ester:NADP+ oxidoreductase (EC 1.1.1.100), encoded by SAR1207 or SAR1256.
- H2O + Enoylpimeloyl-[acp] methyl ester ⇌ 3-Hydroxypimeloyl-[acp] methyl ester in the intracellular. 3-hydroxypimeloyl-[acp]-methyl-ester hydro-lyase (EC 4.2.1.59), encoded by SAR2187.
- H(+) + NADPH + Enoylpimeloyl-[acp] methyl ester ⇌ Pimelyl-[acyl-carrier protein] methyl ester + NADP(+) in the intracellular. pimelyl-[acyl-carrier protein]-methyl-ester:NADP+ oxidoreductase (EC 1.3.1.10), encoded by SAR0978.
- CO(2) + holo-[acyl-carrier protein] + 3-Ketoglutaryl-[acp] methyl ester ⇌ carboxyacetyl-[acyl-carrier protein] + Malonyl-[acp] methyl ester in the intracellular. malonyl-[acyl-carrier protein]-methyl-ester:malonyl-[acyl-carrier protein] C-acyltransferase (EC 2.3.1.179, 2.3.1.41), encoded by SAR0947.
- 2 H2O + Holo-[carboxylase] ⇌ Biocytin + 2 a peptide in the intracellular. R04869 (EC 3.4.-.-), encoded by SAR1607.

Genes: SAR1467, SAR2515, SAR2517, SAR2516, SAR1607, SAR2514, SAR2513, SAR1207, SAR1256, SAR2187, SAR0978, SAR0947

Subsystem: Biotin metabolism